Pathway: Sulfur cycle - Thunnus thynnus (Atlantic bluefin tuna)
KEGG pathway tty01320
Organism: Thunnus thynnus (Atlantic bluefin tuna) (Eukaryotes > Animals > Fishes > other Teleostei)
The steps and any description are KEGG's general ones. This genome's genes are matched to them by orthology.
Class: Pathway map

## Reactions
Sulfate => Adenylyl sulfate. ATP + Sulfate <=> Diphosphate + Adenylyl sulfate (R00529, EC 2.7.7.4). Catalysed by 3'-phosphoadenosine 5'-phosphosulfate synthase: papss1 (137179842).
Adenylyl sulfate => 3'-Phosphoadenylyl sulfate. ATP + Adenylyl sulfate <=> ADP + 3'-Phosphoadenylyl sulfate (R00509, EC 2.7.1.25). Catalysed by 3'-phosphoadenosine 5'-phosphosulfate synthase: papss1.
